AGORA2 Staphylococcus aureus subsp aureus 21334: Glycine, serine, alanine, and threonine metabolism
Organism: Staphylococcus aureus subsp aureus 21334
22 reactions and 23 genes.

- L-aspartate + ATP -> 4-Phospho-L-aspartate + ADP in the cytosol. aspartate kinase, irreversible, encoded by 904768.3.2142.peg or 904768.3.36.peg.
- L-Aspartate 4-semialdehyde + NADP+ + phosphate <-> 4-Phospho-L-aspartate + H+ + NADPH in the cytosol. aspartate-semialdehyde dehydrogenase (EC 1.2.1.11), encoded by 904768.3.37_2.peg.
- Choline + NAD+ -> betaine aldehyde + H+ + NADH in the cytosol. choline dehydrogenase (EC 1.1.1.-, 1.1.1.1), encoded by SA21334_RS05700.
- betaine aldehyde + H2O + NAD+ -> glycine betaine + 2 H+ + NADH in the cytosol. betaine-aldehyde dehydrogenase (EC 1.2.1.8), encoded by SA21334_RS05705.
- betaine aldehyde + H2O + NADP+ -> glycine betaine + 2 H+ + NADPH in the cytosol. betaine-aldehyde dehydrogenase (EC 1.2.1.8), encoded by SA21334_RS05705.
- H+ + 3-hydroxypyruvate + NADH <-> D-glycerate + NAD+ in the cytosol. glycerate dehydrogenase (EC 1.1.1.29), encoded by SA21334_RS15915 or SA21334_RS06515.
- H+ + 3-hydroxypyruvate + NADPH <-> D-glycerate + NADP+ in the cytosol. Glycerate dehydrogenase (NADP) (EC 1.1.1.79, 1.1.1.81), encoded by SA21334_RS06515 or SA21334_RS15915.
- L-homoserine + NAD+ <-> L-Aspartate 4-semialdehyde + H+ + NADH in the cytosol. homoserine dehydrogenase (NADH) (EC 1.1.1.3), encoded by 904768.3.2141.peg.
- L-homoserine + NADP+ <-> L-Aspartate 4-semialdehyde + H+ + NADPH in the cytosol. homoserine dehydrogenase (NADPH) (EC 1.1.1.3), encoded by 904768.3.2141.peg.
- ATP + L-homoserine -> ADP + H+ + O-phosphonato-L-homoserine(2-) in the cytosol. homoserine kinase (EC 2.7.1.39), encoded by 904768.3.2139_6.peg.
- H2O + O-phosphonato-L-homoserine(2-) -> phosphate + L-threonine in the cytosol. Threonine Synthase (EC 4.2.3.1), encoded by 904768.3.2140.peg.
- L-threonine -> Acetaldehyde + Glycine in the cytosol. Threonine aldolase, encoded by 904768.3.2153.peg.
- Glycine + H+ + Lipoylprotein -> S-Aminomethyldihydrolipoylprotein + CO2 in the cytosol. glycine-cleavage complex (EC 1.4.4.2), encoded by SA21334_RS10160 or SA21334_RS10165.
- S-Aminomethyldihydrolipoylprotein + 5,6,7,8-Tetrahydrofolate -> Dihydrolipolprotein + 5,10-Methylenetetrahydrofolate + Ammonium in the cytosol. glycine cleavage complex (EC 2.1.2.10), encoded by SA21334_RS10170 and SA21334_RS13205.
- Dihydrolipolprotein + NAD+ -> H+ + Lipoylprotein + NADH in the cytosol. glycine-cleavage complex (EC 1.8.1.4), encoded by (unknown gene and SA21334_RS13205) or (SA21334_RS13205 and SA21334_RS10165 and SA21334_RS10160).
- L-serine + 5,6,7,8-Tetrahydrofolate <-> Glycine + H2O + 5,10-Methylenetetrahydrofolate in the cytosol. Glycine Hydroxymethyltransferase, Reversible (EC 2.1.2.1), encoded by 904768.3.1997.peg.
- Acetyl-CoA + Glycine -> L-2-amino-3-oxobutanoic acid + CoA in the cytosol. glycine C-acetyltransferase irreversible, encoded by 904768.3.850_4.peg.
- NAD+ + L-threonine -> L-2-amino-3-oxobutanoic acid + H+ + NADH in the cytosol. L-threonine dehydrogenase (EC 1.1.1.103), encoded by 904768.3.853.peg.
- L-threonine -> 2-Oxobutanoate + Ammonium in the cytosol. L-Threonine Deaminase (EC 4.3.1.19), encoded by 904768.3.1422_3.peg or 904768.3.81_2.peg.
- 3-Phospho-D-glycerate + NAD+ <-> 3-phosphonatooxypyruvate(3-) + H+ + NADH in the cytosol. 3-Phospho-D-glycerateNAD+ 2-oxidoreductase (EC 1.1.1.95), encoded by SA21334_RS09195.
- 3-phosphonatooxypyruvate(3-) + L-glutamate -> 2-Oxoglutarate + O-Phospho-L-serine in the cytosol. Phosphoserine Transaminase (EC 2.6.1.52), encoded by 904768.3.1013_3.peg.
- H2O + O-Phospho-L-serine -> phosphate + L-serine in the cytosol. Phosphoserine Phosphatase (L-Serine) (EC 3.1.3.3), encoded by 904768.3.1015_4.peg.